Path2Models BMID000000142611: Starch and sucrose metabolism
Organism: Chlamydia trachomatis L2b/UCH-2
9 reactions and 10 genes.
The model assigns no subsystems; reactions are grouped by the KEGG pathway of their KEGG reaction, so a group may be only a fragment of its pathway. Arrows are two-way because the pipeline did not curate directions.

reaction | equation | compartment | EC | gene rule | PMID
alpha-D-Glucose 6-phosphate ketol-isomerase | beta-D-fructofuranose 6-phosphate(2-) <-> alpha-D-glucose 6-phosphate(2-) | intracellular | 5.3.1.9 | L2BUCH2_00391 or MetaCyc_GJU4_399_MONOMER | -
alpha-D-Glucose 1-phosphate 1,6-phosphomutase | alpha-D-glucose 6-phosphate(2-) <-> alpha-D-glucose 1-phosphate(2-) | intracellular | 5.4.2.10, 5.4.2.2, 5.4.2.5, 5.4.2.6, 5.4.2.8 | MetaCyc_GJU4_309_MONOMER | -
ATP:alpha-D-glucose-1-phosphate adenylyltransferase | H(+) + ATP + alpha-D-glucose 1-phosphate(2-) <-> diphosphate(3-) + ADP-D-glucose | intracellular | 2.7.7.27 | L2BUCH2_00513 or MetaCyc_GJU4_519_MONOMER | -
ADP-glucose:1,4-alpha-D-glucan 4-alpha-D-glucosyltransferase | linear maltodextrin + ADP <-> ADP-D-glucose + linear maltodextrin | intracellular | 2.4.1.21 | L2BUCH2_00846 | -
1,4-alpha-D-Glucan:1,4-alpha-D-glucan 6-alpha-D-(1,4-alpha-D-glucano)-transferase | linear maltodextrin <-> starch | intracellular | 2.4.1.18 | L2BUCH2_00925 | -
1,4-alpha-D-Glucan:orthophosphate alpha-D-glucosyltransferase | linear maltodextrin + alpha-D-glucose 1-phosphate(2-) <-> starch + phosphate | intracellular | 2.4.1.1 | L2BUCH2_00253 | -
R09995 | alpha,alpha-trehalose <-> starch | intracellular | - | L2BUCH2_00044 | -
1,4-alpha-D-Glucan:1,4-alpha-D-glucan 4-alpha-D-glycosyltransferase | maltose <-> D-glucopyranose + linear maltodextrin | intracellular | 2.4.1.25 | L2BUCH2_00088 | -
maltose glucohydrolase | maltose + H2O <-> 2 alpha-D-glucose | intracellular | 3.2.1.20 | L2BUCH2_00088 | -